C_beijerinckii_791 (DriesClose/Validation-PaRMMoSaHN): toxoflavin biosynthesis
Organism: an organism or community that the file does not name
5 reactions and 2 genes.

reaction | equation | compartment | EC | gene rule | PMID
GTP 7,8-8,9-dihydrolase (diphosphate-forming) | 3 H2O + GTP => PPi + 3 H+ + Formate + 2,5-Diamino-6-(5'-phosphoribosylamino)-4-pyrimidineone | cytosol | 3.5.4.25 | HFBJIN_06875 | -
2,5-Diamino-6-hydroxy-4-(5-phosphoribosylamino)-pyrimidine 2-aminohydrolase | H2O + H+ + 2,5-Diamino-6-(5'-phosphoribosylamino)-4-pyrimidineone => NH3 + 5-Amino-6--5-phosphoribosylaminouracil | cytosol | 3.5.4.26 | HFBJIN_06865 | -
5-amino-6-(5-phosphoribitylamino)uracil:NADP+ 1'-oxidoreductase | NADP + 5-Amino-6--5-phosphoribitylaminouracil <=> H+ + NADPH + 5-Amino-6--5-phosphoribosylaminouracil | cytosol | 1.1.1.193 | HFBJIN_06865 | -
2,5-diamino-6-ribitylamino-4(3H)-pyrimidinone 5'-phosphate deaminase | H2O + H+ + 2,5-diamino-6-ribitylamino-4(3H)-pyrimidinone 5'-phosphate => NH3 + 5-Amino-6--5-phosphoribitylaminouracil | cytosol | 3.5.4.26 | HFBJIN_06865 | -
pyrimidine phosphatase | H2O + 5-Amino-6--5-phosphoribitylaminouracil => Phosphate + 4--1-D-Ribitylamino-5-aminouracil | cytosol | 3.1.3.104 | - | -